Cardiolipin Biosynthesis CL(i-12:0/i-12:0/18:0/a-21:0) (SMP0553974)

Organism: Bos taurus
Category: Metabolite Pathway / Metabolic
Propagated by homology from SMP0375938

Summary
Cardiolipin (CL) is an important component of the inner mitochondrial membrane where it constitutes about 20% of the total lipid composition. It is essential for the optimal function of numerous enzymes that are involved in mitochondrial energy metabolism (Wikipedia). Cardiolipin biosynthesis occurs mainly in the mitochondria, but there also exists an alternative synthesis route for CDP-diacylglycerol that takes place in the endoplasmic reticulum. This second route may supplement this pathway. All membrane-localized enzymes are coloured dark green in the image. First, dihydroxyacetone phosphate (or glycerone phosphate) from glycolysis is used by the cytosolic enzyme glycerol-3-phosphate dehydrogenase [NAD(+)] to synthesize sn-glycerol 3-phosphate. Second, the mitochondrial outer membrane enzyme glycerol-3-phosphate acyltransferase esterifies an acyl-group to the sn-1 position of sn-glycerol 3-phosphate to form 1-acyl-sn-glycerol 3-phosphate (lysophosphatidic acid or LPA). Third, the enzyme 1-acyl-sn-glycerol-3-phosphate acyltransferase converts LPA into phosphatidic acid (PA or 1,2-diacyl-sn-glycerol 3-phosphate) by esterifying an acyl-group to the sn-2 position of the glycerol backbone. PA is then transferred to the inner mitochondrial membrane to continue cardiolipin synthesis. Fourth, magnesium-dependent phosphatidate cytidylyltransferase catalyzes the conversion of PA into CDP-diacylglycerol. Fifth, CDP-diacylglycerol--glycerol-3-phosphate 3-phosphatidyltransferase synthesizes phosphatidylglycerophosphate (PGP). Sixth, phosphatidylglycerophosphatase and protein-tyrosine phosphatase dephosphorylates PGP to form phosphatidylglycerol (PG). Last, cardiolipin synthase catalyzes the synthesis of cardiolipin by transferring a phosphatidyl group from a second CDP-diacylglycerol to PG. It requires a divalent metal cation cofactor.

Reactions among these elements
1. Dihydroxyacetone phosphate + NADH => Glycerol 3-phosphate + NAD; enzyme: Glycerol-3-phosphate dehydrogenase [NAD(+)], cytoplasmic (GPD1)
2. Isododecanoyl-CoA + Glycerol 3-phosphate => Coenzyme A + LysoPA(i-12:0/0:0); enzyme: Glycerol-3-phosphate acyltransferase
3. LysoPA(i-12:0/0:0) + Isododecanoyl-CoA => PA(i-12:0/i-12:0) + Coenzyme A; enzyme: 1-Acyl-sn-glycerol-3-phosphate acyltransferase epsilon
4. Cytidine triphosphate + PA(i-12:0/i-12:0) => Pyrophosphate + CDP-DG(i-12:0/i-12:0); enzyme: Phosphatidate cytidylyltransferase 2
5. CDP-DG(i-12:0/i-12:0) + Glycerol 3-phosphate => PGP(i-12:0/i-12:0) + Cytidine monophosphate; enzyme: CDP-diacylglycerol--glycerol-3-phosphate 3-phosphatidyltransferase, mitochondrial

Proteins
Glycerol-3-phosphate dehydrogenase [NAD(+)], cytoplasmic (GPD1, Q5EA88); Glycerol-3-phosphate dehydrogenase [NAD(+)], cytoplasmic (GPD1, Q2HJE6); Phosphatidate cytidylyltransferase 2 (CDS2, A0JNC1); CDP-diacylglycerol--glycerol-3-phosphate 3-phosphatidyltransferase, mitochondrial (PGS1, Q2KJ28); Glycerol-3-phosphate acyltransferase; 1-Acyl-sn-glycerol-3-phosphate acyltransferase epsilon; Phosphatidylglycerophosphatase and protein-tyrosine phosphatase 1; Cardiolipin synthase

Genes in the diagram
GPAM, AGPAT4, PTPMT1, CRLS1

Metabolites
CDP-DG(i-12:0/i-12:0); Coenzyme A; Cytidine monophosphate; Cytidine triphosphate; Dihydroxyacetone phosphate; Glycerol 3-phosphate; Hydrogen Ion; Isododecanoyl-CoA; LysoPA(i-12:0/0:0); NAD; NADH; PA(i-12:0/i-12:0); PG(16:0/16:0); PGP(i-12:0/i-12:0); Phosphate; Pyrophosphate; Water

References
PMID 16305752, PMID 16276094, PMID 19393038